YL58 (AGStecher/OMM12-Resource): methylerythritol phosphate pathway II
Organism: Blautia producta
13 reactions and 7 genes.

1. CTP: 2-C-Methyl-D-erythritol 4-phosphate cytidylyltransferase (rxn03907_c0), EC 2.7.7.60
   CTP + 2-C-methyl-D-erythritol4-phosphate ⇌ PPi + 4--cytidine5-diphospho-2-C-methyl-D-erythritol  (cytosol)
   Genes: QQQ92006_1

2. ATP:4-(Cytidine 5'-diphospho)-2-C-methyl-D-erythritol 2-phosphotransferase (rxn03908_c0), EC 2.7.1.148
   ATP + 4--cytidine5-diphospho-2-C-methyl-D-erythritol → H+ + ADP + 2-phospho-4--cytidine5-diphospho-2-C-methyl-D-erythritol  (cytosol)
   Genes: QQQ94902_1

3. 2-Phospho-4-(cytidine 5'-diphospho)-2-C-methyl-D-erythritol CMP-lyase (cyclizing) (rxn03910_c0), EC 4.6.1.12
   2-phospho-4--cytidine5-diphospho-2-C-methyl-D-erythritol → CMP + 2-C-methyl-D-erythritol2-4-cyclodiphosphate  (cytosol)
   Genes: QQQ94116_1

4. (E)-4-hydroxy-3-methylbut-2-en-1-yl-diphosphate:protein-disulfide (rxn06991_c0), EC 1.17.7.1, 1.17.4.3
   2-C-methyl-D-erythritol2-4-cyclodiphosphate + Protein dithiol → H2O + 1-Hydroxy-2-methyl-2-butenyl 4-diphosphate + Protein disulfide  (cytosol)
   Genes: QQQ94487_1

5. isopentenyl-diphosphate:NAD(P)+ oxidoreductase (rxn04113_c0), EC 1.17.7.4, 1.17.1.2
   H+ + NADPH + 1-Hydroxy-2-methyl-2-butenyl 4-diphosphate → H2O + NADP + Isopentenyldiphosphate  (cytosol)
   Genes: QQQ92905_1

6. Isopentenyl-diphosphate delta3-delta2-isomerase (rxn00830_c0), EC 5.3.3.2
   Isopentenyldiphosphate ⇌ DMAPP  (cytosol)

7. 1-hydroxy-2-methyl-2-(E)-butenyl 4-diphosphate reductase (dmpp) (rxn08352_c0), EC 1.17.7.4, 1.17.1.2
   H2O + NAD + DMAPP → H+ + NADH + 1-Hydroxy-2-methyl-2-butenyl 4-diphosphate  (cytosol)
   Genes: QQQ92905_1

8. dimethyallyl diphosphate:NADP+ oxidoreductase (rxn04996_c0), EC 1.17.7.4, 1.17.1.2
   H+ + NADPH + 1-Hydroxy-2-methyl-2-butenyl 4-diphosphate → H2O + NADP + DMAPP  (cytosol)
   Genes: QQQ92905_1

9. isopentenyl-diphosphate:NAD+ oxidoreductase (rxn08756_c0), EC 1.17.7.4, 1.17.1.2
   H+ + NADH + 1-Hydroxy-2-methyl-2-butenyl 4-diphosphate → H2O + NAD + Isopentenyldiphosphate  (cytosol)
   Genes: QQQ92905_1

10. (E)-4-hydroxy-3-methylbut-2-enyl-diphosphate synthase (rxn26477_c0), EC 1.17.7.3
   2 H+ + 2-C-methyl-D-erythritol2-4-cyclodiphosphate + 2 Reducedferredoxin → H2O + 1-Hydroxy-2-methyl-2-butenyl 4-diphosphate + 2 Oxidizedferredoxin  (cytosol)
   Genes: QQQ94487_1

11. 1-Deoxy-D-xylulose-5-phosphate pyruvate-lyase (carboxylating) (rxn03909_c0), EC 2.2.1.7, 4.1.3.37
   H+ + Pyruvate + Glyceraldehyde3-phosphate → CO2 + 1-deoxy-D-xylulose5-phosphate  (cytosol)
   Genes: QQQ92510_1

12. 1-Deoxy-D-xylulose-5-phosphate isomeroreductase (rxn03958_c0), EC 1.1.1.267
   NADP + 2-C-methyl-D-erythritol4-phosphate ⇌ H+ + NADPH + 1-deoxy-D-xylulose5-phosphate  (cytosol)
   Genes: QQQ92683_1

13. Isopentenyl phosphate isomerase (rxn13773_c0), EC 5.3.3.2
   Isopentenyl phosphate ⇌ DMAP  (cytosol)